One subsystem of EMBL GEMs Bacillus rubiinfantis, a genome-scale metabolic model of Bacillus rubiinfantis: 3 reactions and 6 genes.
The model file names no subsystems; reactions are grouped by the subsystem or pathway that their identifiers have in BiGG, VMH, KEGG or MetaCyc, so a group may be only a fragment of its pathway.

1. 2-oxoglutarate synthase (rev), EC 1.2.7.3
   2-Oxoglutarate + CoA + H+ + Oxidized ferredoxin → CO2 + Succinyl-CoA + Reduced ferredoxin  (cytosol)
   Genes: WP_042356196.1 and WP_042356197.1

2. Pyruvate carboxylase, EC 6.4.1.1
   ATP + Bicarbonate + Pyruvate → ADP + H+ + Oxaloacetate + Phosphate  (cytosol)
   Genes: WP_042356350.1 or WP_042356351.1 or WP_042356377.1

3. Pyruvate dehydrogenase (dihydrolipoamide dehydrogenase) reversible, EC 1.8.1.4
   NAD+ + Dihydrolipoamide → H+ + NADH + Lipoamide  (cytosol)
   Genes: WP_042356395.1

Genes: WP_042356196.1, WP_042356197.1, WP_042356350.1, WP_042356351.1, WP_042356377.1, WP_042356395.1

Subsystem: TCA cycle